Ubiquinone and other terpenoid-quinone biosynthesis in Campylobacter jejuni subsp jejuni 81116
Subsystem of AGORA2 Campylobacter jejuni subsp jejuni 81116, a genome-scale metabolic model of Campylobacter jejuni subsp jejuni 81116, version 2.01. It holds 19 reactions and 8 genes.

reaction | equation | compartment | EC | gene rule | PMID
AMMQT8r: S-adenosylmethione:2-demthylmenaquinone methyltransferase (menaquinone 8) | 2-Demethylmenaquinone 8 + S-Adenosyl-L-methionine <-> S-Adenosyl-L-homocysteine + H+ + Menaquinone 8 | cytosol | - | 407148.6.309.peg | -
CHDHR: Chorismate dehydratase | chorismate -> 3-[(1-Carboxyvinyl)oxy]benzoate + H2O | cytosol | - | 407148.6.1238.peg | -
ADXFTSNT: Aminodeoxyfutalosine synthase | 3-[(1-Carboxyvinyl)oxy]benzoate + S-Adenosyl-L-methionine + H2O -> 6-Amino-6-deoxyfutalosine + Bicarbonate + L-methionine | cytosol | - | 407148.6.1296.peg | -
ADXFTDA: Aminodeoxyfutalosine deaminase | 6-Amino-6-deoxyfutalosine + H2O -> Futalosinate + Ammonium | cytosol | - | 407148.6.113.peg | -
FTHD: Futalosine hydrolase | Futalosinate + H2O -> Dehypoxanthine futalosinate + Hypoxanthine | cytosol | - | 407148.6.113.peg | -
DXFTOR: Dehypoxanthine futalosine:S-adenosyl-L-methionine oxidoreductase (cyclizing) | S-Adenosyl-L-methionine + Dehypoxanthine futalosinate -> Cyclic dehypoxanthine futalosine + 5-Deoxyadenosine + H+ + L-methionine | cytosol | - | 407148.6.444.peg | -
DH6NPHS: 1,4-dihydroxy-6-naphthoate synthase (predicted reaction) | Cyclic dehypoxanthine futalosine -> 1,4-dihydroxy-6-naphthoate + D-Glyceraldehyde | cytosol | - | 407148.6.1582.peg | -
DH6NAOT4: 1,4-dihydroxy-6-naphthoate octaprenyltransferase (predicted reaction) | 1,4-dihydroxy-6-naphthoate + H+ + all-trans-Octaprenyl diphosphate -> 2-Demethylmenaquinol 8 + CO2 + Diphosphate | cytosol | - | 407148.6.164.peg or 407148.6.516.peg | -
AMMQLT8: S-adenosylmethione:2-demthylmenaquinole methyltransferase (menaquinone 8) | 2-Demethylmenaquinol 8 + S-Adenosyl-L-methionine -> S-Adenosyl-L-homocysteine + H+ + Menaquinol 8 | cytosol | 2.1.1.163 | - | -
ADXFTNS: Aminodeoxyfutalosine nucleosidase | 6-Amino-6-deoxyfutalosine + H2O -> Adenine + Dehypoxanthine futalosinate + H+ | cytosol | - | 407148.6.113.peg | -
CHRPL: Chorismate pyruvate lyase | chorismate -> 4-hydroxybenzoate + Pyruvate | cytosol | 4.1.3.40 | - | -
HBZOPT: Hydroxybenzoate octaprenyltransferase | 4-hydroxybenzoate + all-trans-Octaprenyl diphosphate -> 3-Octaprenyl-4-hydroxybenzoate + Diphosphate | cytosol | 2.5.1.39 | - | -
OPHBDC: Octaprenyl-hydroxybenzoate decarboxylase | 3-Octaprenyl-4-hydroxybenzoate + H+ -> 2-Octaprenylphenol + CO2 | cytosol | 4.1.1.- | - | -
OPHHX3: 2-Octaprenylphenol hydroxylase (anaerobic) | 2-Octaprenylphenol + 2 ATP + 3 H2O + NAD+ -> 2-Octaprenyl-6-hydroxyphenol + 2 ADP + 3 H+ + NADH + 2 phosphate | cytosol | - | - | -
OHPHM: 2-octaprenyl-6-hydroxyphenol methylase | 2-Octaprenyl-6-hydroxyphenol + S-Adenosyl-L-methionine -> 2-Octaprenyl-6-methoxyphenol + S-Adenosyl-L-homocysteine + H+ | cytosol | 2.1.1.222, 2.1.1.64 | - | -
OMPHHX3: 2-octaprenyl-6-methoxyphenol hydroxylase (anaerobic) | 2-Octaprenyl-6-methoxyphenol + 2 ATP + 3 H2O + NAD+ -> 2-Octaprenyl-6-methoxy-1,4-benzoquinol + 2 ADP + 3 H+ + NADH + 2 phosphate | cytosol | 1.14.13.- | - | -
OMBZLM: 2-Octaprenyl-6-methoxy-benzoquinol methylase | 2-Octaprenyl-6-methoxy-1,4-benzoquinol + S-Adenosyl-L-methionine -> 2-Octaprenyl-3-methyl-6-methoxy- 1,4-benzoquinol + S-Adenosyl-L-homocysteine + H+ | cytosol | 2.1.1.201 | - | -
OMMBLHX3: 2-Octaprenyl-3-methyl-6-methoxy-1,4-benzoquinol hydroxylase (anaerobic) | 2-Octaprenyl-3-methyl-6-methoxy- 1,4-benzoquinol + 2 ATP + 3 H2O + NAD+ -> 2-Octaprenyl-3-methyl-5-hydroxy-6-methoxy-1,4-benzoquinol + 2 ADP + 3 H+ + NADH + 2 phosphate | cytosol | 1.14.13.- | - | -
DMQMT: 3-Dimethylubiquinonol 3-methyltransferase | 2-Octaprenyl-3-methyl-5-hydroxy-6-methoxy-1,4-benzoquinol + S-Adenosyl-L-methionine -> S-Adenosyl-L-homocysteine + H+ + Ubiquinol-8 | cytosol | 2.1.1.64 | - | -